KBase model GCF_000484535.1: Pentose phosphate pathway
Organism: Gloeobacter kilaueensis JS1
16 reactions and 23 genes.
The model file names no subsystems; reactions are grouped by the subsystem or pathway that their identifiers have in BiGG, VMH, KEGG or MetaCyc, so a group may be only a fragment of its pathway.

- ATP + D-Ribose <=> ADP + H+ + ribose-5-phosphate in the cytosol. ATP:D-ribose 5-phosphotransferase (EC 2.7.1.15), encoded by GKIL_RS12185. KEGG R01051.
- ribose-5-phosphate <=> D-Ribulose5-phosphate in the cytosol. D-ribose-5-phosphate aldose-ketose-isomerase (EC 5.3.1.6), encoded by GKIL_RS20695 or GKIL_RS02405. KEGG R01056.
- D-Ribulose5-phosphate <=> D-Xylulose5-phosphate in the cytosol. D-Ribulose-5-phosphate 3-epimerase (EC 5.1.3.1), encoded by GKIL_RS06445 and GKIL_RS20700. KEGG R01529.
- Phosphate + D-Xylulose5-phosphate => H2O + Glyceraldehyde3-phosphate + Acetylphosphate in the cytosol. D-Xylulose 5-phosphate D-glyceraldehyde-3-phosphate-lyase (adding phosphate; acetyl-phosphate-forming) (EC 4.1.2.22, 4.1.2.9), encoded by GKIL_RS11560 and GKIL_RS00625. KEGG R01621.
- 2-Keto-3-deoxy-6-phosphogluconate <=> Pyruvate + Glyceraldehyde3-phosphate in the cytosol. 2-dehydro-3-deoxy-D-gluconate-6-phosphate D-glyceraldehyde-3-phosphate-lyase (EC 4.1.2.-, 4.1.2.14), encoded by GKIL_RS04645. KEGG R05605.
- Glyceraldehyde3-phosphate + Sedoheptulose7-phosphate <=> D-fructose-6-phosphate + D-Erythrose4-phosphate in the cytosol. sedoheptulose-7-phosphate:D-glyceraldehyde-3-phosphate glyceronetransferase (EC 2.2.1.2), encoded by GKIL_RS20730 and GKIL_RS01735. KEGG R08575.
- deoxyribose-5-phosphate <=> Acetaldehyde + Glyceraldehyde3-phosphate in the cytosol. 2-deoxy-D-ribose-5-phosphate acetaldehyde-lyase (D-glyceraldehyde-3-phosphate-forming) (EC 4.1.2.4), encoded by GKIL_RS05340. KEGG R01066.
- Glyceraldehyde3-phosphate + Sedoheptulose7-phosphate <=> ribose-5-phosphate + D-Xylulose5-phosphate in the cytosol. Sedoheptulose-7-phosphate:D-glyceraldehyde-3-phosphate glycolaldehyde transferase (EC 2.2.1.1), encoded by GKIL_RS18515 and GKIL_RS00080. KEGG R01641.
- ATP + ribose-5-phosphate <=> AMP + H+ + PRPP in the cytosol. ATP:D-ribose-5-phosphate diphosphotransferase (EC 2.7.6.1), encoded by GKIL_RS11045. KEGG R01049.
- ATP + 2-keto-3-deoxygluconate <=> ADP + H+ + 2-Keto-3-deoxy-6-phosphogluconate in the cytosol. ATP:2-dehydro-3-deoxy-D-gluconate 6-phosphotransferase (EC 2.7.1.178, 2.7.1.45), encoded by GKIL_RS04565. KEGG R01541.
- ADP + H+ + deoxyribose-5-phosphate <=> ATP + Thyminose in the cytosol. Deoxyribokinase (EC 2.7.1.15), encoded by GKIL_RS12185. KEGG R02750.
- NADP + beta-D-Glucose 6-phosphate <=> NADPH + H+ + 6-phospho-D-glucono-1-5-lactone in the cytosol. beta-D-Glucose-6-phosphate:NADP+ 1-oxoreductase (EC 1.1.1.49), encoded by GKIL_RS20720 and GKIL_RS17390. KEGG R02736.
- H2O + 6-phospho-D-glucono-1-5-lactone => H+ + 6-Phospho-D-gluconate in the cytosol. 6-Phospho-D-glucono-1,5-lactone lactonohydrolase (EC 3.1.1.31), encoded by GKIL_RS17400 and GKIL_RS20705. KEGG R02035.
- NADP + 6-Phospho-D-gluconate => NADPH + CO2 + D-Ribulose5-phosphate in the cytosol. 6-Phospho-D-gluconate:NADP+ 2-oxidoreductase (decarboxylating) (EC 1.1.1.351, 1.1.1.44), encoded by GKIL_RS20725 and GKIL_RS06070. KEGG R01528.
- ATP + GLCN <=> ADP + H+ + 6-Phospho-D-gluconate in the cytosol. ATP:D-Gluconate 6-phosphotransferase (EC 2.7.1.12), encoded by GKIL_RS10640. KEGG R01737.
- H2O + Gluconolactone => H+ + GLCN in the cytosol. D-Glucono-1,5-lactone lactonohydrolase (EC 3.1.1.17), encoded by GKIL_RS18535. KEGG R01519.

Genes: GKIL_RS04645, GKIL_RS20695, GKIL_RS02405, GKIL_RS12185, GKIL_RS04565, GKIL_RS06445, GKIL_RS20700, GKIL_RS17400, GKIL_RS20705, GKIL_RS20730, GKIL_RS01735, GKIL_RS05340, GKIL_RS11045, GKIL_RS20725, GKIL_RS06070, GKIL_RS11560, GKIL_RS00625, GKIL_RS18515, GKIL_RS00080, GKIL_RS10640, GKIL_RS20720, GKIL_RS17390, GKIL_RS18535